DNA replication - Rhodococcus sp. PAMC28705
KEGG pathway rhpm03030
Organism: Rhodococcus sp. PAMC28705 (Prokaryotes > Bacteria > Actinomycetota > Rhodococcus)
Genes are placed on KEGG's reference pathway by orthology. The organism may not use every step.
Only part of this genome's gene assignments is listed here.
Class: Genetic Information Processing > Replication and repair

## Genes
* polA (E5769_15260): DNA polymerase I [K02335; EC 2.7.7.7]
* dnaE (E5769_15705): DNA polymerase III subunit alpha [K02337; EC 2.7.7.7]
